One subsystem of MegaModel for ASV00177;seqs=186095;samples=840 from 1 members (ModelSEED/MicrobiomeNotebooks), a genome-scale metabolic model of an organism or community that the file does not name: 4 reactions and 4 genes.
The model file names no subsystems; reactions are grouped by the subsystem or pathway that their identifiers have in BiGG, VMH, KEGG or MetaCyc, so a group may be only a fragment of its pathway.

1. N-Acetylglucosamine 2-Epimerase, EC 5.1.3.8
   N-acetyl-D-glucosamine ⇌ N-acetyl-D-mannosamine  (cytosol)
   Genes: ADH68_RS04055
   KEGG R01207; MetaNetX MNXR95247

2. UDP-N-acetyl-D-glucosamine 2-epimerase (Hydrolysis), EC 3.2.1.183, 5.1.3.14, 5.1.3.7
   H2O + UDP-N-acetyl-alpha-D-glucosamine(2-) ⇌ N-acetyl-D-mannosamine + H+ + UDP  (cytosol)
   Genes: ADH68_RS05880
   KEGG R00414; MetaNetX MNXR105025

3. CMP Sialic Acid Synthase, EC 2.7.7.43
   CTP + N-acetylneuraminate → CMP-N-acetyl-beta-neuraminate(2-) + Diphosphate  (cytosol)
   Genes: ADH68_RS07025
   MetaNetX MNXR68555

4. UDP-N-acetylglucosamine 1-carboxyvinyltransferase (EC 2.5.1.7)
   Phosphoenolpyruvate + UDP-N-acetyl-alpha-D-glucosamine(2-) ⇌ UDP-N-acetyl-3-O-(1-carboxyvinyl)-D-glucosamine + phosphate  (cytosol)
   Genes: ADH68_RS08420
   MetaNetX MNXR55980

Subsystem: Aminosugar metabolism